One subsystem of Path2Models BMID000000141877, a genome-scale metabolic model of Streptomyces avermitilis (strain ATCC 31267 / DSM 46492 / JCM 5070 / NCIMB 12804 / NRRL 8165 / MA-4680): 36 reactions and 95 genes.
The model assigns no subsystems; reactions are grouped by the KEGG pathway of their KEGG reaction, so a group may be only a fragment of its pathway. Arrows are two-way because the pipeline did not curate directions.

1. D-fructose-1,6-bisphosphate D-glyceraldehyde-3-phosphate-lyase (glycerone-phosphate-forming), EC 4.1.2.13
   D-fructofuranose 1,6-bisphosphate(4-) ⇌ D-glyceraldehyde 3-phosphate + glycerone phosphate  (intracellular)
   Genes: fbaA or MetaCyc_GJU1_4575_MONOMER

2. ATP:glycerone phosphotransferase, EC 2.7.1.29
   H(+) + ADP + glycerone phosphate ⇌ ATP + glycerone  (intracellular)
   Genes: dhaK or dhaL or MetaCyc_GJU1_1292_MONOMER or MetaCyc_GJU1_1293_MONOMER or MetaCyc_GJU1_2690_MONOMER

3. ATP:D-fructose-6-phosphate 1-phosphotransferase, EC 2.7.1.11
   H(+) + D-fructofuranose 1,6-bisphosphate(4-) + ADP ⇌ ATP + beta-D-fructofuranose 6-phosphate(2-)  (intracellular)
   Genes: SAVERM_RS14680 or SAVERM_RS31335 or SAVERM_RS36590 or glpX or MetaCyc_GJU1_2843_MONOMER or MetaCyc_GJU1_6163_MONOMER or MetaCyc_GJU1_7219_MONOMER

4. D-Fructose-1,6-bisphosphate 1-phosphohydrolase, EC 3.1.3.11
   H2O + D-fructofuranose 1,6-bisphosphate(4-) ⇌ beta-D-fructofuranose 6-phosphate(2-) + phosphate  (intracellular)
   Genes: glpX or SAVERM_RS14680 or SAVERM_RS31335 or SAVERM_RS36590 or MetaCyc_GJU1_3072_MONOMER or MetaCyc_GJU1_3239_MONOMER

5. 3-Phosphoserine:2-oxoglutarate aminotransferase, EC 2.6.1.52
   2-oxoglutarate + O-phospho-L-serine ⇌ 3-phospho-hydroxypyruvate + L-glutamate  (intracellular)
   Genes: serC or MetaCyc_GJU1_3912_MONOMER

6. 3-Phospho-D-glycerate:NAD+ 2-oxidoreductase, EC 1.1.1.95
   H(+) + NADH(2-) + 3-phospho-hydroxypyruvate ⇌ 3-phospho-D-glycerate + NAD(+)  (intracellular)
   Genes: serA or SAVERM_RS38415 or MetaCyc_GJU1_2751_MONOMER or MetaCyc_GJU1_7578_MONOMER

7. 2-Phospho-D-glycerate 2,3-phosphomutase, EC 5.4.2.1, 5.4.2.4
   3-phospho-D-glycerate ⇌ 2-phospho-D-glycerate  (intracellular)
   Genes: SAVERM_RS09355 or SAVERM_RS10575 or SAVERM_RS18000 or SAVERM_RS20530 or SAVERM_RS27075 or SAVERM_RS28290 or SAVERM_RS30290 or MetaCyc_GJU1_3508_MONOMER or MetaCyc_GJU1_4009_MONOMER or MetaCyc_GJU1_4853_MONOMER or MetaCyc_GJU1_5555_MONOMER

8. 2-phospho-D-glycerate hydro-lyase (phosphoenolpyruvate-forming), EC 4.2.1.11
   H2O + phosphoenolpyruvate ⇌ 2-phospho-D-glycerate  (intracellular)
   Genes: eno or MetaCyc_GJU1_3559_MONOMER

9. ATP:(R)-glycerate 2-phosphotransferase, EC 2.7.1.165, 2.7.1.31
   H(+) + 2-phospho-D-glycerate + ADP ⇌ D-glycerate + ATP  (intracellular)
   Genes: MetaCyc_GJU1_1930_MONOMER

10. (S)-malate:NAD+ oxidoreductase, EC 1.1.1.299, 1.1.1.37, 1.1.1.38
   H(+) + NADH(2-) + oxaloacetate ⇌ NAD(+) + (S)-malate  (intracellular)
   Genes: SAVERM_RS17775 or MetaCyc_GJU1_3003_MONOMER or MetaCyc_GJU1_5191_MONOMER or MetaCyc_GJU1_3461_MONOMER

11. (S)-Malate:CoA ligase (ADP-forming), EC 6.2.1.9
   CoA + ATP + (S)-malate ⇌ (S)-malyl-CoA + ADP + phosphate  (intracellular)
   Genes: MetaCyc_GJU1_1829_MONOMER

12. (3S)-3-carboxy-3-hydroxypropanoyl-CoA glyoxylate-lyase (acetyl-CoA-forming), EC 4.1.3.24
   acetyl-CoA(4-) + glyoxylate ⇌ (S)-malyl-CoA  (intracellular)
   Genes: MetaCyc_GJU1_1925_MONOMER

13. Formaldehyde:NAD+ oxidoreductase, EC 1.2.1.22, 1.2.1.24, 1.2.1.3, 1.2.1.32, 1.2.1.46, 1.5.1.12
   H2O + formaldehyde + NAD(+) ⇌ 2 H(+) + NADH(2-) + formate  (intracellular)
   Genes: SAVERM_RS05300 or MetaCyc_GJU1_969_MONOMER or MetaCyc_GJU1_7326_MONOMER

14. Formate:NAD+ oxidoreductase, EC 1.2.1.2
   formate + NAD(+) ⇌ NADH(2-) + CO(2)  (intracellular)
   Genes: SAVERM_RS09675 or SAVERM_RS10230 or MetaCyc_GJU1_6307_MONOMER

15. phosphate:oxaloacetate carboxy-lyase (adding phosphate;phosphoenolpyruvate-forming), EC 4.1.1.31
   H(+) + oxaloacetate + phosphate ⇌ CO(2) + H2O + phosphoenolpyruvate  (intracellular)
   Genes: ppc or SAVERM_RS17015

16. pyruvate:ferredoxin 2-oxidoreductase (CoA-acetylating), EC 1.2.7.-, 1.2.7.1
   H(+) + CO(2) + reduced ferredoxin + acetyl-CoA(4-) ⇌ CoA + oxidized ferredoxin + pyruvate  (intracellular)
   Genes: SAVERM_RS17285 or pdhA or SAVERM_RS22560 or SAVERM_RS22565 or pdhA or SAVERM_RS22630 or SAVERM_RS22635 or aceE or aceE or lpdA or SAVERM_RS37730

17. ATP:pyruvate,water phosphotransferase, EC 2.7.9.2
   H2O + pyruvate + ATP ⇌ 2 H(+) + AMP + phosphoenolpyruvate + phosphate  (intracellular)
   Genes: pyk or pyk or MetaCyc_GJU1_3547_MONOMER

18. formate:NADP+ oxidoreductase, EC 1.2.1.2, 1.2.1.43
   formate + NADP(+) ⇌ CO(2) + NADPH  (intracellular)
   Genes: SAVERM_RS09675 or SAVERM_RS10230 or MetaCyc_GJU1_6307_MONOMER

19. S-(hydroxymethyl)glutathione dehydrogenase, EC 1.-.-.-, 1.1.1.284
   H(+) + NADH(2-) + S-formylglutathionate(1-) ⇌ S-(hydroxymethyl)glutathione(1-) + NAD(+)  (intracellular)
   Genes: SAVERM_RS19805 or SAVERM_RS30265

20. S-(hydroxymethyl)glutathione synthase, EC 4.4.1.22
   formaldehyde + glutathione ⇌ S-(hydroxymethyl)glutathione(1-)  (intracellular)

21. methanol:NAD+ oxidoreductase, EC 1.1.1.244
   H(+) + NADH(2-) + formaldehyde ⇌ methanol + NAD(+)  (intracellular)
   Genes: SAVERM_RS10660 or SAVERM_RS15845 or SAVERM_RS16695 or SAVERM_RS02235

22. Methanol:oxygen oxidereductase, EC 1.1.3.13
   hydrogen peroxide + formaldehyde ⇌ methanol + dioxygen  (intracellular)
   Genes: SAVERM_RS10660 or SAVERM_RS15845 or SAVERM_RS16695 or SAVERM_RS02235

23. methanol:ferricytochrome-c oxidoreductase, EC 1.1.2.7
   2 H(+) + 2 ferrocytochrome c + formaldehyde ⇌ methanol + 2 ferricytochrome c  (intracellular)
   Genes: SAVERM_RS10660 or SAVERM_RS15845 or SAVERM_RS16695 or SAVERM_RS02235

24. L-glutamate:coenzyme F420-0 ligase (GDP-forming), EC 6.3.2.31
   H(+) + F420-0(2-) + GTP + L-glutamate ⇌ H(+) + coenzyme F420-1(3-) + GDP(2-) + phosphate  (intracellular)
   Genes: SAVERM_RS25985

25. L-glutamate:coenzyme F420-1 ligase (GDP-forming), EC 6.3.2.34
   H(+) + coenzyme F420-1(3-) + GTP + L-glutamate ⇌ H(+) + GDP(2-) + coenzyme gamma-F420-2(4-) + phosphate  (intracellular)
   Genes: SAVERM_RS25985

26. O-phospho-L-serine phosphohydrolase, EC 3.1.3.2, 3.1.3.26, 3.1.3.3, 3.1.3.8
   H2O + O-phospho-L-serine ⇌ L-serine + phosphate  (intracellular)
   Genes: serB or MetaCyc_GJU1_4793_MONOMER or MetaCyc_GJU1_6551_MONOMER

27. 5,10-Methylenetetrahydrofolate:glycine hydroxymethyltransferase, EC 2.1.2.1
   (6R)-5,10-methylenetetrahydrofolate + H2O + glycine ⇌ L-serine + (6S)-5,6,7,8-tetrahydrofolate  (intracellular)
   Genes: glyA or SAVERM_RS15105 or SAVERM_RS17690 or gcvT or MetaCyc_GJU1_1496_MONOMER or MetaCyc_GJU1_2796_MONOMER or MetaCyc_GJU1_2929_MONOMER or MetaCyc_GJU1_3444_MONOMER

28. 5,10-methylenetetrahydromethanopterin:glycine hydroxymethyltransferase, EC 2.1.2.-, 2.1.2.1
   H2O + glycine + 5,10-methylenetetrahydromethanopterin(3-) ⇌ L-serine + 5,6,7,8-tetrahydromethanopterin(3-)  (intracellular)
   Genes: glyA or SAVERM_RS15105 or SAVERM_RS17690

29. carbon monoxide dehydrogenase/acetyl-CoA synthase (CODH/ACS), EC 1.2.7.4, 1.2.99.2, 2.1.1.245, 2.3.1.-, 2.3.1.169
   H(+) + acetyl-CoA(4-) + 5,6,7,8-tetrahydromethanopterin(3-) ⇌ CoA + 5-methyl-5,6,7,8-tetrahydromethanopterin + carbon monoxide(1+)  (intracellular)
   Genes: SAVERM_RS10870

30. L-Serine:glyoxylate aminotransferase, EC 2.6.1.45
   L-serine + glyoxylate ⇌ glycine + 3-hydroxypyruvate  (intracellular)
   Genes: glyA or SAVERM_RS15105 or SAVERM_RS17690

31. acetyl-CoA:phosphate acetyltransferase, EC 2.3.1.8
   CoA + acetyl phosphate(2-) ⇌ acetyl-CoA(4-) + phosphate  (intracellular)
   Genes: pta or MetaCyc_GJU1_2844_MONOMER

32. Acetate:CoA ligase (AMP-forming), EC 6.2.1.1
   diphosphate(3-) + AMP + acetyl-CoA(4-) ⇌ CoA + acetate + ATP  (intracellular)
   Genes: SAVERM_RS10685 or acs or MetaCyc_GJU1_2044_MONOMER or MetaCyc_GJU1_568_MONOMER or MetaCyc_GJU1_4652_MONOMER or MetaCyc_GJU1_7063_MONOMER

33. ATP:acetate phosphotransferase, EC 2.7.2.1, 2.7.2.15
   acetyl phosphate(2-) + ADP ⇌ acetate + ATP  (intracellular)
   Genes: SAVERM_RS14690 or MetaCyc_GJU1_2845_MONOMER

34. (2S)-lactyl-2-diphospho-5'-guanosine:7,8-didemethyl-8-hydroxy-5-deazariboflavin lactylphosphotransferase, EC 2.7.8.28
   H(+) + GMP(3-) + F420-0(2-) ⇌ 7,8-didemethyl-8-hydroxy-5-deazariboflavin + L-lactyl-2-diphospho-5'-guanosine  (intracellular)
   Genes: cofD or MetaCyc_GJU1_5101_MONOMER

35. 4-hydroxyphenylpyruvate:5-amino-6-(D-ribitylamino)uracil 4-hydroxybenzyltransferase, EC 2.5.1.77
   3 H(+) + NH4(+) + 7,8-didemethyl-8-hydroxy-5-deazariboflavin + oxalate(2-) + 2 5'-deoxyadenosine + 2 L-methionine zwitterion ⇌ H(+) + 3-(4-hydroxyphenyl)pyruvate + 2 S-adenosyl-L-methionine + H2O + 5-amino-6-(D-ribitylamino)uracil  (intracellular)
   Genes: MetaCyc_GJU1_3823_MONOMER

36. GTP:2-phospho-L-lactate guanylyltransferase, EC 2.7.7.68
   H(+) + (2S)-2-phospholactate + GTP ⇌ diphosphate(3-) + L-lactyl-2-diphospho-5'-guanosine  (intracellular)
   Genes: cofC or MetaCyc_GJU1_2698_MONOMER

Subsystem: Methane metabolism